One subsystem of Th17_Cell_SpecificModel (HelikarLab/COMO), a genome-scale metabolic model of Homo sapiens: 37 reactions and 19 genes.

- Acetyl Coenzyme A + L-Tyrosine -> N-Acetyl-Tyrosine + Coenzyme A + Proton in the mitochondrion. Acetylation of Tyrosine (EC 2.3.1.1), no gene assigned. N-acetyl-tyrosine is a urinary biomarker for IEMs
- L-Dopachromate + Proton -> Dopaminochrome + Carbon Dioxide in the cytoplasm. L-Dopachrome Decarboxylation, no gene assigned. Spontaneous. SS fixed the mass and charge imbalance, by adding a proton to the product side.
- 2,3-Dihydro-1H-Indole-5,6-Dione <-> Dopaminochrome in the cytoplasm. 2, 3-Dihydro-1H-Indole-5, 6-Dione Tautomerization, no gene assigned. Spontaneous. Dopaminochrome undergoes rearrangement to 5,6-dihydroxyindole. K = 0.16 +/- 0.02 min-1 The influence of pH seems to be relevant for the rearrangement reaction. The accumula-
- S-Adenosyl-L-Methionine + Dopamine -> 3-Methoxytyramine + S-Adenosyl-L-Homocysteine + Proton in the cytoplasm. Dopamine:Amet O-Methyltransferase (EC 2.1.1.6), encoded by COMT.
- 3-Methoxytyramine + Acetaldehyde <-> N-Methylsalsolinol + Water in the cytoplasm. RE1925, no gene assigned.
- L-Dopaquinone <-> 2-Carboxy-2,3-Dihydro-5,6-Dihydroxyindole + Proton in the cytoplasm. Dopaquinone Isomerase 1 (EC 2.4.1.130), no gene assigned.
- L-Dopachromate + Proton + Nicotinamide Adenine Dinucleotide - Reduced <-> 2-Carboxy-2,3-Dihydro-5,6-Dihydroxyindole + Nicotinamide Adenine Dinucleotide in the cytoplasm. RE3198, no gene assigned.
- Dopamine + 3'-Phosphoadenylyl Sulfate -> Dopamine 3-O-Sulfate + Proton + Adenosine 3,5-Bismonophosphate in the cytoplasm. Dopamine Sulfotransferase (EC 2.8.2.1), encoded by SULT1A2 or SULT1A1 or SULT1A3. RS/TV (6/14/2005)
- Dopamine + 3'-Phosphoadenylyl Sulfate -> Dopamine 4-O-Sulphate + Proton + Adenosine 3,5-Bismonophosphate in the cytoplasm. Dopamine 4-O-Sulfotransferase (EC 2.8.2.1), encoded by SULT1A1 or SULT1A3. Dopamine and its metabolites can undergo O-sulfatation before excretion. O-sulfatation occur in both CNS and periphery. Sulfate formation is catalyzed by phenolsulfotransferases (PSTs). For dopamine the most suitable enzymes would be SULT1A1 and SULT1A3.
- Homogentisate + Nicotinamide Adenine Dinucleotide Phosphate - Reduced + Oxygen -> Gentisate Aldehyde + Carbon Dioxide + Water + Nicotinamide Adenine Dinucleotide Phosphate in the cytoplasm. HMR 4702 (EC 4.1.1.-), no gene assigned.
- 3-O-Methyldopa + Acetyl Coenzyme A -> Coenzyme A + Proton + N-Acetylvanilalanine in the mitochondrion. Acetylation of 3-Methoxy-Tyrosine, no gene assigned. Aromatic l-aminoacid decarboxylase (AADC) deficiency is a neurotransmitter defect leading to a combined deficiency of catecholamines and serotonin. Patients are usually detected in infancy due to developmental delay, hypotonia, and extrapyramidal movements. Diagnosis is based on an abnormal neurotransmitter metabolite profile in CSF and reduced AADC activity in plasma. An elevation of vanillactic acid (VLA) has been described as the only abnormality detected in organic acid analysis (OA) of urine. We report a patient who presented in the neonatal period with lethargy, hypotonia, metabolic acid
- 3,5-Diiodo-L-Thyronine 4-O-Sulfate + Water <-> 3,5-Diiodo-L-Thyronine + Proton + Sulfate in the cytoplasm. Steryl-Sulfatase (EC 3.1.6.2), no gene assigned.
- 3,3-Diiodo-L-Thyronine 4-O-Sulfate + Water <-> 3,3-Diiodo-L-Thyronine + Proton + Sulfate in the cytoplasm. Steryl-Sulfatase (EC 3.1.6.2), no gene assigned.
- 3,3-Diiodo-L-Thyronine + 3'-Phosphoadenylyl Sulfate -> 3,3-Diiodo-L-Thyronine 4-O-Sulfate + Proton + Adenosine 3,5-Bismonophosphate in the cytoplasm. RE0912 (EC 3.1.2.2), encoded by SULT4A1 or SULT1A3.
- 3-Monoiodo-L-Thyronine 4-O-Sulfate + Water <-> 3-Monoiodo-L-Thyronine + Proton + Sulfate in the cytoplasm. Steryl-Sulfatase (EC 3.1.6.2), no gene assigned.
- L-Cysteine + L-Dopaquinone <-> 5-S-Cysteinyldopa in the cytoplasm. RE1915C (EC 1.1.1.184), no gene assigned.
- Acetaldehyde + Dopamine <-> (-)-Salsolinol + Water in the cytoplasm. RE1918, no gene assigned.
- (-)-Salsolinol + S-Adenosyl-L-Methionine -> N-Methylsalsolinol + S-Adenosyl-L-Homocysteine + Proton in the cytoplasm. Catechol O-Methyltransferase (EC 2.1.1.6), no gene assigned.
- Dopamine + Pyruvate <-> Salsolinol 1-Carboxylate + Water in the cytoplasm. RE1919, no gene assigned.
- Salsolinol 1-Carboxylate <-> 1,2-Dehydrosalsolinol + Carbon Dioxide + 2 Proton in the cytoplasm. Aromatic-L-Amino-Acid Decarboxylase (EC 4.1.1.28), no gene assigned.
- L-Dopa + S-Adenosyl-L-Methionine -> 3-O-Methyldopa + S-Adenosyl-L-Homocysteine + Proton in the cytoplasm. Catechol O-Methyltransferase (EC 2.1.1.6), no gene assigned.
- Dopamine + Formaldehyde <-> 6,7-Dihydroxy-1,2,3,4-Tetrahydroisoquinoline + Water in the cytoplasm. RE2130 (EC 2.7.1.68), no gene assigned.
- Dopamine + Hydrogen Peroxide -> Dopamine O-Quinone + 2 Water in the cytoplasm. Peroxidase (EC 1.11.1.7), encoded by TPO or PRDX6.
- Dopamine O-Quinone -> Leukoaminochrome + Proton in the cytoplasm. Dopamine O-Quinone Cyclization, no gene assigned. Spontaneous. SS fixed the mass and charge imbalance, by adding a proton to the product side.
- Leukoaminochrome + Oxygen -> 2,3-Dihydro-1H-Indole-5,6-Dione + Hydrogen Peroxide in the cytoplasm. Leukoaminochrome Autoxidation, no gene assigned. Spontaneous. Autoxidation.
- 2,3-Dihydro-1H-Indole-5,6-Dione + Reduced Glutathione <-> 4-S-Glutathionyl-5,6-Dihydroxyindoline in the cytoplasm. 2, 3-Dihydro-1H-Indole-5, 6-Dione Glutathione Conjugation (EC 2.5.1.18), encoded by GSTM2.
- Dopamine O-Quinone + L-Cysteine -> 5-S-Cysteinyldopamine in the cytoplasm. Dopamine-O-Quinone Cysteine Addition, no gene assigned. Spontaneous. DA quinone, which readily participates in nucleophilic addition reactions with sulf hydryl groups on free cysteine, glutathione, or cysteine found in protein.
- Dopamine O-Quinone + Hydrogen Peroxide -> 6-Hydroxydopamine-Quinone + Water in the cytoplasm. Dopamine-O-Quinone Oxidase, no gene assigned. Spontaneous reaction. 6-hydroxydopamine, an oxidized dopamine derivative, can cause selective destruction of peripheral catecholaminergic nerve endings
- Dopamine O-Quinone + Reduced Glutathione <-> 5-S-Glutathionyl-Dopamine in the cytoplasm. Glutathione Transferase (EC 2.5.1.18), no gene assigned.
- Adrenaline + S-Adenosyl-L-Methionine -> S-Adenosyl-L-Homocysteine + Proton + Metanephrine in the cytoplasm. S-Adenosyl-L-Methionine:Catechol O-Methyltransferase (EC 2.1.1.6), encoded by COMTD1. copied SAB's original NJ
- 2-Oxoglutarate + L-Tyrosine <-> 3-(4-Hydroxyphenyl)Pyruvate + L-Glutamate in the cytoplasm. Tyrosine Transaminase (EC 2.6.1.5), encoded by GOT1 or TAT.
- 2-Oxoglutarate + L-Tyrosine <-> 3-(4-Hydroxyphenyl)Pyruvate + L-Glutamate in the mitochondrion. Tyrosine Transaminase, Mitochondrial (EC 2.6.1.5), encoded by TAT or GOT2.
- Dopamine + Uridine-5'-Diphosphate-Glucuronate -> Dopamine-3-O-Glucuronide + Proton + Uridine Diphosphate in the cytoplasm. Dopamine 3-O-Glucuronidation (EC 2.4.1.17), encoded by ((CHPF) and (CHSY1)) or CHSY3 or CSGALNACT2 or CSGALNACT1. Dopamine and its metabolites can undergo O-glucuronides before excretion. O-glucuronides occur in both CNS and periphery. Dopamine-4-O-glucuronide and Dopamine-3-O-glucuronide are formed in almost equal amounts. Glucuronidation is performed by ER-bound uridine diphosphoglucoronosyltransferases (UGTS)
- Dopamine + Uridine-5'-Diphosphate-Glucuronate -> Dopamine-4-O-Glucuronide + Proton + Uridine Diphosphate in the cytoplasm. Dopamine 4-O-Glucuronidation (EC 2.4.1.17), encoded by ((CHPF) and (CHSY1)) or CHSY3 or CSGALNACT2 or CSGALNACT1. Dopamine and its metabolites can undergo O-glucuronides before excretion. O-glucuronides occur in both CNS and periphery. Dopamine-4-O-glucuronide and Dopamine-3-O-glucuronide are formed in almost equal amounts. Glucuronidation is performed by ER-bound uridine diphosphoglucoronosyltransferases (UGTS)
- Formaldehyde + Reduced Glutathione + Nicotinamide Adenine Dinucleotide <-> S-Formylglutathionate + Proton + Nicotinamide Adenine Dinucleotide - Reduced in the cytoplasm. Formaldehyde Dehydrogenase (EC 1.2.1.1), encoded by ADH5.
- S-Formylglutathionate + Water -> Formate + Reduced Glutathione + Proton in the cytoplasm. S-Formylglutathione Hydralase (EC 3.1.2.12), encoded by ESD.
- L-Dopaquinone + Reduced Glutathione <-> 5-S-Glutathionyl-L-Dopa in the cytoplasm. Glutathione Transferase (EC 2.5.1.18), no gene assigned.

Genes: GSTM2, COMT, SULT1A2, SULT1A1, SULT1A3, ADH5, SULT4A1, TPO, PRDX6, COMTD1, ESD, GOT1, TAT, GOT2, CHPF, CHSY1, CHSY3, CSGALNACT2, CSGALNACT1

Subsystem: Tyrosine metabolism